HepG2model_modified (SysBioChalmers/EnzymeConstrained_humanModels): Protein assembly
Organism: an organism or community that the file does not name
6 reactions and 1 gene.

reaction | equation | compartment | EC | gene rule | PMID
HMR_5151 | 1827 ATP + 13 glycyl-tRNA(gly) + 2436 H2O + 63 L-alanyl-tRNA(ala) + 27 L-arginyl-tRNA(arg) + 17 L-asparaginyl-tRNA(asn) + 36 L-aspartyl-tRNA(asp) + 35 L-cysteinyl-tRNA(cys) + 20 L-glutaminyl-tRNA(gln) + 62 L-glutamyl-tRNA(glu) + 16 L-histidyl-tRNA(his) + 9 L-isoleucyl-tRNA(ile) + 64 L-leucyl-tRNA(leu) + 60 L-lysyl-tRNA(lys) + 7 L-methionyl-tRNA(met) + 35 L-phenylalanyl-tRNA(phe) + 24 L-prolyl-tRNA(pro) + 28 L-seryl-tRNA(ser) + 29 L-threonyl-tRNA(thr) + 2 L-tryptophanyl-tRNA(trp) + 19 L-tyrosyl-tRNA(tyr) + 43 L-valyl-tRNA(val) → 1827 ADP + albumin + 1827 Pi + 63 tRNA(ala) + 27 tRNA(arg) + 17 tRNA(asn) + 36 tRNA(asp) + 35 tRNA(cys) + 20 tRNA(gln) + 62 tRNA(glu) + 13 tRNA(gly) + 16 tRNA(his) + 9 tRNA(ile) + 64 tRNA(leu) + 60 tRNA(lys) + 7 tRNA(met) + 35 tRNA(phe) + 24 tRNA(pro) + 28 tRNA(ser) + 29 tRNA(thr) + 2 tRNA(trp) + 19 tRNA(tyr) + 43 tRNA(val) | cytosol | - | - | -
HMR_5166 | 801 ATP + 11 glycyl-tRNA(gly) + 1068 H2O + 23 L-alanyl-tRNA(ala) + 17 L-arginyl-tRNA(arg) + 5 L-asparaginyl-tRNA(asn) + 16 L-aspartyl-tRNA(asp) + 19 L-glutaminyl-tRNA(gln) + 30 L-glutamyl-tRNA(glu) + 6 L-histidyl-tRNA(his) + 41 L-leucyl-tRNA(leu) + 22 L-lysyl-tRNA(lys) + 4 L-methionyl-tRNA(met) + 8 L-phenylalanyl-tRNA(phe) + 10 L-prolyl-tRNA(pro) + 16 L-seryl-tRNA(ser) + 12 L-threonyl-tRNA(thr) + 5 L-tryptophanyl-tRNA(trp) + 7 L-tyrosyl-tRNA(tyr) + 15 L-valyl-tRNA(val) → 801 ADP + apoA1 + 801 Pi + 23 tRNA(ala) + 17 tRNA(arg) + 5 tRNA(asn) + 16 tRNA(asp) + 19 tRNA(gln) + 30 tRNA(glu) + 11 tRNA(gly) + 6 tRNA(his) + 41 tRNA(leu) + 22 tRNA(lys) + 4 tRNA(met) + 8 tRNA(phe) + 10 tRNA(pro) + 16 tRNA(ser) + 12 tRNA(thr) + 5 tRNA(trp) + 7 tRNA(tyr) + 15 tRNA(val) | cytosol | 3.4.24.19 | BMP1 | -
HMR_5169 | 855 ATP + 21 glycyl-tRNA(gly) + 1140 H2O + 21 L-alanyl-tRNA(ala) + 20 L-arginyl-tRNA(arg) + 11 L-asparaginyl-tRNA(asn) + 10 L-aspartyl-tRNA(asp) + 5 L-cysteinyl-tRNA(cys) + 17 L-glutaminyl-tRNA(gln) + 22 L-glutamyl-tRNA(glu) + 6 L-histidyl-tRNA(his) + 10 L-isoleucyl-tRNA(ile) + 31 L-leucyl-tRNA(leu) + 19 L-lysyl-tRNA(lys) + 12 L-methionyl-tRNA(met) + 6 L-phenylalanyl-tRNA(phe) + 12 L-prolyl-tRNA(pro) + 20 L-seryl-tRNA(ser) + 12 L-threonyl-tRNA(thr) + 5 L-tryptophanyl-tRNA(trp) + 4 L-tyrosyl-tRNA(tyr) + 21 L-valyl-tRNA(val) → 855 ADP + 855 Pi + STAR + 21 tRNA(ala) + 20 tRNA(arg) + 11 tRNA(asn) + 10 tRNA(asp) + 5 tRNA(cys) + 17 tRNA(gln) + 22 tRNA(glu) + 21 tRNA(gly) + 6 tRNA(his) + 10 tRNA(ile) + 31 tRNA(leu) + 19 tRNA(lys) + 12 tRNA(met) + 6 tRNA(phe) + 12 tRNA(pro) + 20 tRNA(ser) + 12 tRNA(thr) + 5 tRNA(trp) + 4 tRNA(tyr) + 21 tRNA(val) | cytosol | - | - | -
HMR_5170 | 579 ATP + 13 glycyl-tRNA(gly) + 772 H2O + 10 L-alanyl-tRNA(ala) + 4 L-arginyl-tRNA(arg) + 3 L-asparaginyl-tRNA(asn) + 9 L-aspartyl-tRNA(asp) + 8 L-cysteinyl-tRNA(cys) + 4 L-glutaminyl-tRNA(gln) + 11 L-glutamyl-tRNA(glu) + 3 L-histidyl-tRNA(his) + 12 L-isoleucyl-tRNA(ile) + 28 L-leucyl-tRNA(leu) + 11 L-lysyl-tRNA(lys) + 4 L-methionyl-tRNA(met) + 5 L-phenylalanyl-tRNA(phe) + 19 L-prolyl-tRNA(pro) + 20 L-seryl-tRNA(ser) + 10 L-threonyl-tRNA(thr) + 3 L-tryptophanyl-tRNA(trp) + 4 L-tyrosyl-tRNA(tyr) + 12 L-valyl-tRNA(val) → 579 ADP + GM2A + 579 Pi + 10 tRNA(ala) + 4 tRNA(arg) + 3 tRNA(asn) + 9 tRNA(asp) + 8 tRNA(cys) + 4 tRNA(gln) + 11 tRNA(glu) + 13 tRNA(gly) + 3 tRNA(his) + 12 tRNA(ile) + 28 tRNA(leu) + 11 tRNA(lys) + 4 tRNA(met) + 5 tRNA(phe) + 19 tRNA(pro) + 20 tRNA(ser) + 10 tRNA(thr) + 3 tRNA(trp) + 4 tRNA(tyr) + 12 tRNA(val) | cytosol | - | - | -
HMR_5171 | 975 ATP + 28 glycyl-tRNA(gly) + 1300 H2O + 38 L-alanyl-tRNA(ala) + 23 L-arginyl-tRNA(arg) + 5 L-asparaginyl-tRNA(asn) + 14 L-aspartyl-tRNA(asp) + 6 L-cysteinyl-tRNA(cys) + 7 L-glutaminyl-tRNA(gln) + 15 L-glutamyl-tRNA(glu) + 10 L-histidyl-tRNA(his) + 6 L-isoleucyl-tRNA(ile) + 37 L-leucyl-tRNA(leu) + 14 L-lysyl-tRNA(lys) + 14 L-methionyl-tRNA(met) + 10 L-phenylalanyl-tRNA(phe) + 26 L-prolyl-tRNA(pro) + 25 L-seryl-tRNA(ser) + 10 L-threonyl-tRNA(thr) + 3 L-tryptophanyl-tRNA(trp) + 14 L-tyrosyl-tRNA(tyr) + 20 L-valyl-tRNA(val) → 975 ADP + apocytochrome-C + 975 Pi + 38 tRNA(ala) + 23 tRNA(arg) + 5 tRNA(asn) + 14 tRNA(asp) + 6 tRNA(cys) + 7 tRNA(gln) + 15 tRNA(glu) + 28 tRNA(gly) + 10 tRNA(his) + 6 tRNA(ile) + 37 tRNA(leu) + 14 tRNA(lys) + 14 tRNA(met) + 10 tRNA(phe) + 26 tRNA(pro) + 25 tRNA(ser) + 10 tRNA(thr) + 3 tRNA(trp) + 14 tRNA(tyr) + 20 tRNA(val) | cytosol | - | - | -
HMR_5172 | 1050 ATP + 18 glycyl-tRNA(gly) + 1400 H2O + 22 L-alanyl-tRNA(ala) + 12 L-arginyl-tRNA(arg) + 12 L-asparaginyl-tRNA(asn) + 26 L-aspartyl-tRNA(asp) + 6 L-cysteinyl-tRNA(cys) + 14 L-glutaminyl-tRNA(gln) + 15 L-glutamyl-tRNA(glu) + 9 L-histidyl-tRNA(his) + 12 L-isoleucyl-tRNA(ile) + 39 L-leucyl-tRNA(leu) + 18 L-lysyl-tRNA(lys) + 8 L-methionyl-tRNA(met) + 20 L-phenylalanyl-tRNA(phe) + 15 L-prolyl-tRNA(pro) + 31 L-seryl-tRNA(ser) + 25 L-threonyl-tRNA(thr) + 7 L-tryptophanyl-tRNA(trp) + 13 L-tyrosyl-tRNA(tyr) + 28 L-valyl-tRNA(val) → 1050 ADP + glycogenin + 1050 Pi + 22 tRNA(ala) + 12 tRNA(arg) + 12 tRNA(asn) + 26 tRNA(asp) + 6 tRNA(cys) + 14 tRNA(gln) + 15 tRNA(glu) + 18 tRNA(gly) + 9 tRNA(his) + 12 tRNA(ile) + 39 tRNA(leu) + 18 tRNA(lys) + 8 tRNA(met) + 20 tRNA(phe) + 15 tRNA(pro) + 31 tRNA(ser) + 25 tRNA(thr) + 7 tRNA(trp) + 13 tRNA(tyr) + 28 tRNA(val) | cytosol | - | - | -